A KEGG organism pathway
Organism: Helicobacter pylori Aklavik86 (Prokaryotes > Bacteria > Campylobacterota > Helicobacter)
Projected from a reference pathway through KEGG orthologs, so not all of it need apply to this organism.

## Reactions
2-Hydroxymuconate <=> gamma-Oxalocrotonate (R03966, EC 5.3.2.6). Catalysed by 4-oxalocrotonate tautomerase: HPAKL86_03425, HPAKL86_07259.
Acetoacetyl-CoA => Acetyl-CoA. 2 Acetyl-CoA <=> CoA + Acetoacetyl-CoA (R00238, EC 2.3.1.9). Catalysed by acetyl-CoA C-acetyltransferase: HPAKL86_03635.

The pathway described above: Benzoate degradation - Helicobacter pylori Aklavik86
KEGG pathway hpyk00362
Class: Metabolism > Xenobiotics biodegradation and metabolism
